SRR9206270.asm1 (Gibbons-Lab/2021_microbiome_course_data): Sterol Biosynthesis
Organism: an organism or community that the file does not name
4 reactions and 1 gene.
The model file names no subsystems; reactions are grouped by the subsystem or pathway that their identifiers have in BiGG, VMH, KEGG or MetaCyc, so a group may be only a fragment of its pathway.

1. Hydroxymethylglutaryl CoA reductase (HMGCOAR), EC 1.1.1.34
   CoA + R Mevalonate + 2 NADP+ ⇌ 2 H+ + Hydroxymethylglutaryl CoA + 2 NADPH  (cytosol)

2. Mevalonate kinase  atp (MEVK1), EC 2.7.1.36
   ATP + R Mevalonate → R 5 Phosphomevalonate + ADP + H+  (cytosol)
   Genes: k141_60_12

3. Phosphomevalonate kinase (PMEVK), EC 2.7.4.2
   R 5 Phosphomevalonate + ATP → R 5 Diphosphomevalonate + ADP  (cytosol)

4. Diphosphomevalonate decarboxylase (DPMVD), EC 4.1.1.33
   R 5 Diphosphomevalonate + ATP → ADP + CO2 + Isopentenyl diphosphate + Phosphate  (cytosol)